Biosynthesis of nucleotide sugars - Cyanobium sp. NIES-981
KEGG pathway cyi01250
Organism: Cyanobium sp. NIES-981 (Prokaryotes > Bacteria > Cyanobacteriota > Cyanobium)
Derived from the reference map by orthology, which does not show that the pathway is active here.
Class: Pathway map

UDP-MurNAc biosynthesis, Fru-6P => UDP-MurNAc (module M00995, complete in this genome)
(1) D-Fructose 6-phosphate => D-Glucosamine 6-phosphate. L-Glutamine + D-Fructose 6-phosphate <=> L-Glutamate + D-Glucosamine 6-phosphate (R00768, EC 2.6.1.16). Catalysed by glutamine---fructose-6-phosphate transaminase (isomerizing): glmS (CBM981_2269).
(2) D-Glucosamine 6-phosphate => alpha-D-Glucosamine 1-phosphate. alpha-D-Glucosamine 1-phosphate <=> D-Glucosamine 6-phosphate (R02060, EC 5.4.2.10). Catalysed by phosphoglucosamine mutase: glmM (CBM981_1955).
(3) alpha-D-Glucosamine 1-phosphate => N-Acetyl-alpha-D-glucosamine 1-phosphate. Acetyl-CoA + alpha-D-Glucosamine 1-phosphate <=> CoA + N-Acetyl-alpha-D-glucosamine 1-phosphate (R05332, EC 2.3.1.157). Catalysed by bifunctional UDP-N-acetylglucosamine pyrophosphorylase / glucosamine-1-phosphate N-acetyltransferase: glmU (CBM981_0724).
(4) N-Acetyl-alpha-D-glucosamine 1-phosphate => UDP-N-acetyl-alpha-D-glucosamine. UTP + N-Acetyl-alpha-D-glucosamine 1-phosphate <=> Diphosphate + UDP-N-acetyl-alpha-D-glucosamine (R00416, EC 2.7.7.23). Catalysed by bifunctional UDP-N-acetylglucosamine pyrophosphorylase / glucosamine-1-phosphate N-acetyltransferase: glmU.
(5) UDP-N-acetyl-alpha-D-glucosamine => UDP-N-acetyl-3-(1-carboxyvinyl)-D-glucosamine. Phosphoenolpyruvate + UDP-N-acetyl-alpha-D-glucosamine <=> UDP-N-acetyl-3-(1-carboxyvinyl)-D-glucosamine + Orthophosphate (R00660, EC 2.5.1.7). Catalysed by UDP-N-acetylglucosamine 1-carboxyvinyltransferase: murA (CBM981_1344).
(6) UDP-N-acetyl-3-(1-carboxyvinyl)-D-glucosamine => UDP-N-acetylmuramate. UDP-N-acetylmuramate + NAD+ <=> UDP-N-acetyl-3-(1-carboxyvinyl)-D-glucosamine + NADH + H+ (R03191, EC 1.3.1.98). Catalysed by UDP-N-acetylmuramate dehydrogenase: murB (CBM981_2393). Alternatively: UDP-N-acetylmuramate + NADP+ <=> UDP-N-acetyl-3-(1-carboxyvinyl)-D-glucosamine + NADPH + H+ (R03192, EC 1.3.1.98). Catalysed by UDP-N-acetylmuramate dehydrogenase: murB.

CMP-KDO biosynthesis, ribulose-5P => CMP-KDO (module M00063, complete in this genome)
(1) D-Ribulose 5-phosphate => D-Arabinose 5-phosphate. D-Arabinose 5-phosphate <=> D-Ribulose 5-phosphate (R01530, EC 5.3.1.13). Catalysed by arabinose-5-phosphate isomerase: kdsD (CBM981_2217).
(2) D-Arabinose 5-phosphate => 3-Deoxy-D-manno-octulosonate 8-phosphate. 3-Deoxy-D-manno-octulosonate 8-phosphate + Orthophosphate <=> Phosphoenolpyruvate + D-Arabinose 5-phosphate + H2O (R03254, EC 2.5.1.55). Catalysed by 2-dehydro-3-deoxyphosphooctonate aldolase (KDO 8-P synthase): kdsA (CBM981_2218).
(3) 3-Deoxy-D-manno-octulosonate 8-phosphate => 3-Deoxy-D-manno-octulosonate. 3-Deoxy-D-manno-octulosonate 8-phosphate + H2O <=> 3-Deoxy-D-manno-octulosonate + Orthophosphate (R03350, EC 3.1.3.45). Catalysed by 3-deoxy-D-manno-octulosonate 8-phosphate phosphatase (KDO 8-P phosphatase): kdsC (CBM981_2219).
(4) 3-Deoxy-D-manno-octulosonate => CMP-3-deoxy-D-manno-octulosonate. CTP + 3-Deoxy-D-manno-octulosonate <=> Diphosphate + CMP-3-deoxy-D-manno-octulosonate (R03351, EC 2.7.7.38). Catalysed by 3-deoxy-manno-octulosonate cytidylyltransferase (CMP-KDO synthetase): kdsB (CBM981_2220).

dTDP-L-Rha biosynthesis, Glc-1P => dTDP-L-Rha (module M00793, complete in this genome)
(1) D-Glucose 1-phosphate => dTDP-glucose. dTTP + D-Glucose 1-phosphate <=> Diphosphate + dTDP-glucose (R02328, EC 2.7.7.24). Catalysed by glucose-1-phosphate thymidylyltransferase: rmlA (CBM981_2338).
(2) dTDP-glucose => dTDP-4-oxo-6-deoxy-D-glucose. dTDP-glucose <=> dTDP-4-oxo-6-deoxy-D-glucose + H2O (R06513, EC 4.2.1.46). Catalysed by dTDP-glucose 4,6-dehydratase: rffG (CBM981_2333).
(3) dTDP-4-oxo-6-deoxy-D-glucose <=> dTDP-4-dehydro-beta-L-rhamnose (R06514, EC 5.1.3.13). Catalysed by dTDP-4-dehydrorhamnose 3,5-epimerase: rmlC (CBM981_2337), rfbC (CBM981_2868).
(4) dTDP-4-dehydro-beta-L-rhamnose => dTDP-L-rhamnose. dTDP-L-rhamnose + NADP+ <=> dTDP-4-dehydro-beta-L-rhamnose + NADPH + H+ (R02777, EC 1.1.1.133). Catalysed by dTDP-4-dehydrorhamnose reductase: rmlD (CBM981_2336).

UDP-Glc biosynthesis, Glc => UDP-Glc (module M00549, complete in this genome)
(1) alpha-D-Glucose => alpha-D-Glucose 6-phosphate. ATP + alpha-D-Glucose <=> ADP + alpha-D-Glucose 6-phosphate (R01786, EC 2.7.1.2). Catalysed by glucokinase: glk (CBM981_0747); glucokinase: CBM981_0758.
(2) alpha-D-Glucose 6-phosphate => D-Glucose 1-phosphate. D-Glucose 1-phosphate <=> alpha-D-Glucose 6-phosphate (R00959, EC 5.4.2.2). Catalysed by phosphoglucomutase: pgm (CBM981_3049).
(3) D-Glucose 1-phosphate => UDP-glucose. UTP + D-Glucose 1-phosphate <=> Diphosphate + UDP-glucose (R00289, EC 2.7.7.9). Catalysed by UTP---glucose-1-phosphate uridylyltransferase: CBM981_3163.

GDP-L-Fuc biosynthesis, GDP-Man => GDP-L-Fuc (module M01016, complete in this genome)
(1) GDP-mannose => GDP-4-dehydro-6-deoxy-D-mannose. GDP-mannose <=> GDP-4-dehydro-6-deoxy-D-mannose + H2O (R00888, EC 4.2.1.47). Catalysed by GDPmannose 4,6-dehydratase: gmd (CBM981_2863).
(2) GDP-4-dehydro-6-deoxy-D-mannose => GDP-L-fucose. GDP-L-fucose + NADP+ <=> GDP-4-dehydro-6-deoxy-D-mannose + NADPH + H+ (R05692, EC 1.1.1.271). Catalysed by GDP-L-fucose synthase: fcl (CBM981_2862).

UDP-GlcA/GalA biosynthesis, UDP-Glc => UDP-GlcA => UDP-GalA (module M00999, complete in this genome)
(1) UDP-glucose => UDP-glucuronate. UDP-glucose + H2O + 2 NAD+ <=> UDP-glucuronate + 2 NADH + 2 H+ (R00286, EC 1.1.1.22). Catalysed by UDPglucose 6-dehydrogenase: ugd (CBM981_2055).
(2) UDP-glucuronate <=> UDP-D-galacturonate (R01385, EC 5.1.3.6). Catalysed by UDP-glucuronate 4-epimerase: CBM981_2053.

GDP-D-Rha4N biosynthesis, Fru-6P => GDP-D-Rha4N (module M01006, partly present)
(1) D-Fructose 6-phosphate <=> D-Mannose 6-phosphate. D-Mannose 6-phosphate <=> D-Fructose 6-phosphate (R00772, EC 5.3.1.8). Catalysed by mannose-6-phosphate isomerase: CBM981_1160; mannose-1-phosphate guanylyltransferase / mannose-6-phosphate isomerase: cpsB (CBM981_2268).
(2) D-Mannose 6-phosphate => D-Mannose 1-phosphate. Reaction R01818. No gene is listed for this step.
(3) D-Mannose 1-phosphate => GDP-mannose. GTP + D-Mannose 1-phosphate <=> Diphosphate + GDP-mannose (R00885, EC 2.7.7.13). Catalysed by mannose-1-phosphate guanylyltransferase / mannose-6-phosphate isomerase: cpsB.
(4) GDP-mannose => GDP-4-dehydro-6-deoxy-D-mannose. Reaction R00888 (gmd), as in step 1 of module M01016.
(5) GDP-4-dehydro-6-deoxy-D-mannose => GDP-4-amino-4,6-dideoxy-alpha-D-mannose. Reaction R10460. No gene is listed for this step.

Further reactions
  dTDP-4-oxo-6-deoxy-D-glucose => dTDP-3,4-dioxo-2,6-dideoxy-D-glucose. dTDP-4-oxo-6-deoxy-D-glucose <=> dTDP-3,4-dioxo-2,6-dideoxy-D-glucose + H2O (R05518, EC 4.2.1.159). Catalysed by dTDP-4-dehydro-6-deoxy-alpha-D-glucopyranose 2,3-dehydratase: CBM981_2305.
  CDP-4-dehydro-6-deoxy-D-glucose => CDP-4-dehydro-3,6-dideoxy-D-glucose. CDP-4-dehydro-3,6-dideoxy-D-glucose + NAD+ + H2O <=> CDP-4-dehydro-6-deoxy-D-glucose + NADH + H+ (R03391, EC 1.17.1.1). Catalysed by CDP-4-dehydro-6-deoxyglucose reductase, E1: rfbH (CBM981_2625).
  CDP-4-dehydro-6-deoxy-D-glucose => CDP-4-dehydro-3,6-dideoxy-D-glucose. CDP-4-dehydro-3,6-dideoxy-D-glucose + NADP+ + H2O <=> CDP-4-dehydro-6-deoxy-D-glucose + NADPH + H+ (R03392, EC 1.17.1.1). Catalysed by CDP-4-dehydro-6-deoxyglucose reductase, E1: rfbH.
  CDP-3,6-dideoxy-D-glucose <=> CDP-3,6-dideoxy-D-mannose (R04266, EC 5.1.3.10). Catalysed by CDP-paratose 2-epimerase: rfbE (CBM981_2621).
  1,6-Anhydro-N-acetyl-beta-muramate => N-Acetylmuramic acid 6-phosphate. ATP + 1,6-Anhydro-N-acetyl-beta-muramate + H2O <=> ADP + N-Acetylmuramic acid 6-phosphate (R12755, EC 2.7.1.170). Catalysed by anhydro-N-acetylmuramic acid kinase: anmK (CBM981_3064).
  UDP-glucuronate => UDP-D-xylose. UDP-glucuronate <=> UDP-D-xylose + CO2 (R01384, EC 4.1.1.35). Catalysed by UDP-glucuronate decarboxylase: CBM981_2054.
  UDP-N-acetyl-alpha-D-glucosamine <=> UDP-N-acetyl-D-mannosamine (R00420, EC 5.1.3.14). Catalysed by UDP-N-acetylglucosamine 2-epimerase (non-hydrolysing): epsC (CBM981_1265).
  UDP-glucose <=> UDP-alpha-D-galactose (R00291, EC 5.1.3.2). Catalysed by UDP-glucose 4-epimerase: galE (CBM981_1230), CBM981_2905, galE (CBM981_3200).
  D-Glucose 1-phosphate => ADP-glucose. ATP + D-Glucose 1-phosphate <=> Diphosphate + ADP-glucose (R00948, EC 2.7.7.27). Catalysed by glucose-1-phosphate adenylyltransferase: glgC (CBM981_0610).
  alpha-D-Glucose 6-phosphate <=> D-Fructose 6-phosphate (R13199, EC 5.3.1.9). Catalysed by glucose-6-phosphate isomerase: pgi (CBM981_0501).
  UDP-glucose => UDP-6-sulfoquinovose. UDP-glucose + Sulfite <=> UDP-6-sulfoquinovose + H2O (R05775, EC 3.13.1.1). Catalysed by UDP-sulfoquinovose synthase: sqdB (CBM981_2369).
  D-Fructose => D-Fructose 6-phosphate. ATP + D-Fructose <=> ADP + D-Fructose 6-phosphate (R00760, EC 2.7.1.4). Catalysed by fructokinase: rbsK (CBM981_2302).

Modules complete in this genome
  CMP-KDO biosynthesis, ribulose-5P => CMP-KDO (M00063)
  UDP-Glc biosynthesis, Glc => UDP-Glc (M00549)
  dTDP-L-Rha biosynthesis, Glc-1P => dTDP-L-Rha (M00793)
  UDP-GlcNAc biosynthesis, prokaryotes, Fru-6P => UDP-GlcNAc (M00909)
  UDP-MurNAc biosynthesis, Fru-6P => UDP-MurNAc (M00995)
  GDP-L-Fuc biosynthesis, GDP-Man => GDP-L-Fuc (M01016)
  UDP-GlcA/GalA biosynthesis, UDP-Glc => UDP-GlcA => UDP-GalA (M00999)
